UTP and CTP dephosphorylation I in an organism or community that the file does not name
Subsystem of C_acetobutylicum (DriesClose/Validation-PaRMMoSaHN), a genome-scale metabolic model of an organism or community that the file does not name. It holds 31 reactions and 23 genes.

1. ATP phosphohydrolase (protein-secreting), EC 7.1.2.2, 3.6.3.14
   H2O + ATP -> Phosphate + H+ + ADP  (cytosol)
   Genes: ((BCPNCO_11080 or BCPNCO_14665) and BCPNCO_14675) or BCPNCO_00620 or BCPNCO_04655 or BCPNCO_08355 or BCPNCO_08820 or BCPNCO_10250 or BCPNCO_11895 or BCPNCO_12245 or BCPNCO_12250 or BCPNCO_14115 or BCPNCO_14120 or BCPNCO_14570 or BCPNCO_16550 or BCPNCO_16770 or BCPNCO_16775 or BCPNCO_17445 or BCPNCO_17450 or BCPNCO_18495 or BCPNCO_19485

2. UTP phosphohydrolase, EC 3.6.1.15
   H2O + UTP -> Phosphate + H+ + UDP  (cytosol)

3. Adenosine 5'-monophosphate phosphohydrolase, EC 3.1.3.5
   H2O + AMP -> Phosphate + Adenosine  (cytosol)
   Genes: BCPNCO_02325

4. GTP phosphohydrolase (vesicle-releasing), EC 3.6.1.15
   H2O + GTP -> Phosphate + H+ + GDP  (cytosol)

5. Cytidine-5'-monophosphate phosphohydrolase, EC 3.1.3.5
   H2O + CMP -> Phosphate + Cytidine  (cytosol)
   Genes: BCPNCO_02325

6. UTP:ammonia ligase(ADP-forming), EC 6.3.4.2
   NH3 + ATP + UTP -> Phosphate + 2 H+ + ADP + CTP  (cytosol)
   Genes: BCPNCO_14800

7. CTP phosphohydrolase, EC 3.6.1.15
   H2O + CTP -> Phosphate + H+ + CDP  (cytosol)

8. UTP:L-glutamine amido-ligase (ADP-forming), EC 6.3.4.2
   H2O + ATP + L-Glutamine + UTP -> Phosphate + 2 H+ + ADP + L-Glutamate + CTP  (cytosol)
   Genes: BCPNCO_14800

9. Thiamin diphosphate phosphohydrolase, EC 3.6.1.15
   H2O + TPP -> Phosphate + 2 H+ + Thiamine phosphate  (cytosol)

10. ITP phosphohydrolase, EC 3.6.1.15
   H2O + ITP -> Phosphate + H+ + IDP  (cytosol)

11. Uridine 5'-monophosphate phosphohydrolase, EC 3.1.3.5
   H2O + UMP -> Phosphate + Uridine  (cytosol)
   Genes: BCPNCO_02325

12. Inosine 5'-monophosphate phosphohydrolase, EC 3.1.3.5
   H2O + IMP -> Phosphate + Inosine  (cytosol)
   Genes: BCPNCO_02325

13. Guanosine 5'-monophosphate phosphohydrolase, EC 3.1.3.5
   H2O + GMP -> Phosphate + Guanosine  (cytosol)
   Genes: BCPNCO_02325

14. Thymidylate 5'-phosphohydrolase, EC 3.1.3.5
   H2O + dTMP -> Phosphate + Thymidine  (cytosol)
   Genes: BCPNCO_02325

15. 2'-Deoxycytidine 5'-monophosphate phosphohydrolase, EC 3.1.3.5
   H2O + dCMP -> Phosphate + Deoxycytidine  (cytosol)
   Genes: BCPNCO_02325

16. 2'-Deoxyguanosine 5'-monophosphate phosphohydrolase, EC 3.1.3.5
   H2O + dGMP -> Phosphate + Deoxyguanosine  (cytosol)
   Genes: BCPNCO_02325

17. 2'-Deoxyadenosine 5'-monophosphate phosphohydrolase, EC 3.1.3.5
   H2O + dAMP -> Phosphate + Deoxyadenosine  (cytosol)
   Genes: BCPNCO_02325

18. 2'-Deoxyuridine 5'-monophosphate phosphohydrolase, EC 3.1.3.5
   H2O + dUMP -> Phosphate + Deoxyuridine  (cytosol)
   Genes: BCPNCO_02325

19. NTP phosphohydrolase, EC 3.6.1.15
   H2O + NTP -> Phosphate + H+ + NDP  (cytosol)

20. Nicotinamide ribonucleotide phosphohydrolase, EC 3.1.3.5
   H2O + Nicotinamide ribonucleotide -> Phosphate + N-Ribosylnicotinamide  (cytosol)
   Genes: BCPNCO_02325

21. dUTP nucleotidohydrolase, EC 3.6.1.15
   H2O + dUTP -> Phosphate + H+ + dUDP  (cytosol)

22. Xanthosine 5'-phosphate phosphohydrolase, EC 3.1.3.5
   H2O + XMP -> Phosphate + Xanthosine  (cytosol)
   Genes: BCPNCO_02325

23. Nicotinate D-ribonucleotide phosphohydrolase, EC 3.1.3.5
   H2O + Nicotinate ribonucleotide -> Phosphate + Nicotinate D-ribonucleoside  (cytosol)
   Genes: BCPNCO_02325

24. 5'-ribonucleotide phosphohydrolase, EC 3.1.3.5
   H2O + 5'-Ribonucleotide -> Phosphate + H+ + Ribonucleoside  (cytosol)
   Genes: BCPNCO_02325

25. 5'-nucleotidase (dIMP), EC 3.1.3.5
   H2O + dIMP -> Phosphate + Deoxyinosine  (cytosol)
   Genes: BCPNCO_02325

26. nucleoside-triphosphatase (dITP), EC 3.6.1.15
   H2O + dITP -> Phosphate + H+ + dIDP  (cytosol)

27. nucleoside-triphosphatase (XTP), EC 3.6.1.15
   H2O + XTP -> Phosphate + H+ + XDP  (cytosol)

28. nucleoside triphosphate phosphohydrolase, EC 3.6.1.15
   H2O + dGTP -> Phosphate + H+ + dGDP  (cytosol)

29. nucleoside triphosphate phosphohydrolase, EC 3.6.1.15
   H2O + dATP -> Phosphate + H+ + dADP  (cytosol)

30. nucleoside triphosphate phosphohydrolase, EC 3.6.1.15
   H2O + dCTP -> Phosphate + H+ + dCDP  (cytosol)

31. NUCLEOSIDE-TRIPHOSPHATASE-RXN, EC 3.6.1.15
   H2O + TTP -> Phosphate + H+ + dTDP  (cytosol)

Genes: BCPNCO_11080, BCPNCO_14665, BCPNCO_14675, BCPNCO_00620, BCPNCO_04655, BCPNCO_08355, BCPNCO_08820, BCPNCO_10250, BCPNCO_11895, BCPNCO_12245, BCPNCO_12250, BCPNCO_14115, BCPNCO_14120, BCPNCO_14570, BCPNCO_16550, BCPNCO_16770, BCPNCO_16775, BCPNCO_17445, BCPNCO_17450, BCPNCO_18495, BCPNCO_19485, BCPNCO_02325, BCPNCO_14800